EMBL GEMs Christensenella minuta DSM 22607: Anaplerotic Reactions
Organism: Christensenella minuta DSM 22607
3 reactions and 2 genes.
The model file names no subsystems; reactions are grouped by the subsystem or pathway that their identifiers have in BiGG, VMH, KEGG or MetaCyc, so a group may be only a fragment of its pathway.

reaction | equation | compartment | EC | gene rule | PMID
Malic enzyme (NAD) | L-Malate + NAD+ -> CO2 + NADH + Pyruvate | cytosol | 1.1.1.39 | B1H56_RS03610 [WP_066518871_1] | -
Malic enzyme (NADP) | L-Malate + NADP+ -> CO2 + NADPH + Pyruvate | cytosol | 1.1.1.40 | B1H56_RS03610 [WP_066518871_1] | -
Phosphoenolpyruvate carboxykinase | ATP + Oxaloacetate -> ADP + CO2 + Phosphoenolpyruvate | cytosol | 4.1.1.49 | WP_066521036.1 | -